Pentose and glucuronate interconversions in Escherichia coli O104 H4 str H112180280
Subsystem of AGORA2 Escherichia coli O104 H4 str H112180280, a genome-scale metabolic model of Escherichia coli O104 H4 str H112180280, version 2.01. It holds 33 reactions and 48 genes.

1. 2-dehydro-3-deoxy-D-pentonate aldolase (2DDPENGAL)
   2-Dehydro-3-deoxy-L-pentonate <-> glycolaldehyde + Pyruvate  (cytosol)
   Genes: WP_001198701.1

2. 2-Dehydro-3-deoxy-D-fuconate glycolaldehyde (DHDOFGA)
   2-Dehydro-3-deoxy-D-fuconate <-> (R)-lactaldehyde + Pyruvate  (cytosol)
   Genes: WP_001198701.1

3. lacaldehyde reductase (R-propane-1,2-diol forming) (LCARR), EC 1.1.1.77
   H+ + (R)-lactaldehyde + NADH <-> (R)-propane-1,2-diol + NAD+  (cytosol)
   Genes: WP_000013588.1 or GQU_RS0217840
   MetaNetX MNXR30684

4. Lacaldehyde reductase (R-propane-1,2-diol forming), NADPH (LCARRy), EC 1.1.1.21
   H+ + (R)-lactaldehyde + NADPH <-> (R)-propane-1,2-diol + NADP+  (cytosol)
   Genes: WP_001058807.1
   MetaNetX MNXR15079

5. arabinose-5-phosphate isomerase (A5PISO), EC 5.3.1.13
   D-ribulose 5-phosphate(2-) <-> D-Arabinose 5-phosphate  (cytosol)
   Genes: GQU_RS0220380 or GQU_RS0218060
   MetaNetX MNXR300

6. ATP:D-arabinose 5-phosphotransferase (ARABDPT)
   D-Arabinose + ATP <-> ADP + D-Arabinose 5-phosphate + H+  (cytosol)
   Genes: GQU_RS0223265
   MetaNetX MNXR8073

7. L-Arabitol:NAD+ 1-oxidoreductase (ABTLOR)
   L-arabinitol + NAD+ <-> L-arabinose + H+ + NADH  (cytosol)
   Genes: WP_001058807.1

8. L-arabinitol:NADP oxidoreductase (ABTOXy), EC 1.1.1.21
   L-arabinitol + NADP+ <-> L-arabinose + H+ + NADPH  (cytosol)
   Genes: WP_001058807.1
   MetaNetX MNXR757

9. L-arabinose isomerase (ARAI), EC 5.3.1.4
   L-arabinose <-> L-Ribulose  (cytosol)
   Genes: (GQU_RS0201900 or WP_000151732.1) or (GQU_RS0214130 or WP_001170701.1 or GQU_RS0211180)
   MetaNetX MNXR5440

10. altronate hydrolase (ALTRH), EC 4.2.1.7
   D-Altronate -> 2-Dehydro-3-deoxy-D-gluconate + H2O  (cytosol)
   Genes: GQU_RS0219825 or WP_001199376.1
   MetaNetX MNXR686

11. 2-dehydro-3-deoxygluconokinase (DDGLK), EC 2.7.1.178, 2.7.1.45
   2-Dehydro-3-deoxy-D-gluconate + ATP -> 2-Dehydro-3-deoxy-D-gluconate 6-phosphate + ADP + H+  (cytosol)
   Genes: GQU_RS0222085

12. 2-deoxy-D-gluconate 3-dehydrogenase (DGC3D2)
   2-Dehydro-3-deoxy-D-gluconate + NAD+ <-> 2,5-Diketo-3-deoxy-D-gluconate + H+ + NADH  (cytosol)
   Genes: GQU_RS0218055 or WP_000603508.1

13. 2-deoxy-D-gluconate 3-dehydrogenase (DOGDH)
   2-Deoxy-D-gluconate + NAD+ <-> 3-Dehydro-2-deoxy-D-gluconate + H+ + NADH  (cytosol)
   Genes: WP_000603508.1 or GQU_RS0218055

14. D ribose aldose ketose isomerase (DRIBI)
   D-ribose <-> D-ribulose  (cytosol)
   Genes: GQU_RS0209295
   MetaNetX MNXR71594

15. L-Galactono-1,4-lactone:oxygen 3-oxidoreductase (GLACOR)
   L-Galactono-1,4-lactone + O2 <-> L-ascorbate + Hydrogen peroxide + H+  (cytosol)
   Genes: WP_000853969.1

16. D-Gluconate:NAD+ 5-oxidoreductase (GLCNOR)
   D-gluconate + NAD+ <-> 5-Dehydro-D-gluconate + H+ + NADH  (cytosol)
   Genes: WP_000998695.1

17. D-Galactono-1,4-lactone hydroxyacylhydrolase (GLHAH)
   gamma-D-Galactonolactone + H2O <-> D-Galactonate + H+  (cytosol)
   Genes: WP_000635545.1

18. ATP:D-galacturonate 1-phosphotransferase (GLRNTPT)
   ATP + D-Galacturonate <-> ADP + D-Galacturonate 1-phosphate  (cytosol)
   Genes: WP_001295424.1

19. glucuronate isomerase (D-glucuronate) (GUI1), EC 5.3.1.12
   D-glucuronate <-> D-Fructuronate  (cytosol)
   Genes: WP_000187447.1 or GQU_RS0219830
   MetaNetX MNXR2849

20. Mannonate oxidoreductase (MANAO), EC 1.1.1.57
   D-Mannonate + NAD+ <-> D-Fructuronate + H+ + NADH  (cytosol)
   Genes: (WP_000527751.1 or GQU_RS0210595 or WP_000848202.1 or GQU_RS0201210) or WP_000208220.1
   MetaNetX MNXR3421

21. glucuronate isomerase (D-galacturonate) (GUI2), EC 5.3.1.12
   D-Galacturonate <-> D-Tagaturonate  (cytosol)
   Genes: GQU_RS0219830 or WP_000187447.1
   MetaNetX MNXR84894

22. tagaturonate reductase (TAGURr), EC 1.1.1.58
   D-Altronate + NAD+ <-> H+ + NADH + D-Tagaturonate  (cytosol)
   Genes: WP_000854624.1 or GQU_RS0210445
   MetaNetX MNXR4977

23. 3-keto-L-gulonate 6-phosphate decarboxylase (KG6PDC), EC 4.1.1.85
   3-keto-L-gulonate-6-phosphate + H+ -> CO2 + L-Xylulose 5-phosphate  (cytosol)
   Genes: GQU_RS0200485
   MetaNetX MNXR3177

24. L-ribulose-5-phosphate 3-epimerase (RB5PE), EC 5.1.3.22, 5.-.-.-
   L-Ribulose 5-phosphate <-> L-Xylulose 5-phosphate  (cytosol)
   Genes: 1042804.3.3127_38.peg
   MetaNetX MNXR5347

25. D-mannonate hydrolyase (MNNH), EC 4.2.1.8
   D-Mannonate -> 2-Dehydro-3-deoxy-D-gluconate + H2O  (cytosol)
   Genes: GQU_RS0201205 or WP_000438591.1
   MetaNetX MNXR3617

26. ATP:D-ribulose-5-phosphate 1-phosphotransferase (PRKIN), EC 2.7.1.19
   ATP + D-ribulose 5-phosphate(2-) <-> ADP + H+ + D-Ribulose 1,5-bisphosphate  (cytosol)
   Genes: WP_001274680.1 or GQU_RS0201550
   MetaNetX MNXR8268

27. L-ribulose-phosphate 4-epimerase (RBP4E), EC 5.1.3.4
   L-Ribulose 5-phosphate <-> D-xylulose 5-phosphate(2-)  (cytosol)
   Genes: WP_000888666.1 or GQU_RS0201895
   MetaNetX MNXR4588

28. Rhamnulokinase (RMK2), EC 2.7.1.5
   ATP + L-xylulose <-> ADP + H+ + L-Xylulose 1-phosphate  (cytosol)
   Genes: GQU_RS0224355 or WP_000144117.1
   MetaNetX MNXR73818

29. UDP-glucose 4,6-hydro-lyase (UDP-4-dehydro-6-deoxy-D-glucose-forming) (UDPG46HL)
   UDPglucose <-> H2O + UDP-4-dehydro-6-deoxy-D-glucose  (cytosol)
   Genes: WP_000438591.1 or GQU_RS0201205

30. UDPglucoseNAD+ oxidoreductase (UDPGDr), EC 1.1.1.22
   H2O + 2 NAD+ + UDPglucose <-> 3 H+ + 2 NADH + UDP-D-glucuronate  (cytosol)
   Genes: WP_000704855.1 or GQU_RS0214030
   MetaNetX MNXR70030

31. xylose isomerase (XYLI1), EC 5.3.1.5
   aldehydo-D-xylose <-> D-xylulose  (cytosol)
   Genes: (WP_001149592.1 or GQU_RS0222315) or (GQU_RS0225000 or WP_000789986.1)
   MetaNetX MNXR93714

32. 3-Dehydro-L-gulonate:NAD+ 2-oxidoreductase (3DGUR), EC 1.1.1.130
   3-dehydro-L-gulonate + NADP+ <-> (4R,5S)-4,5,6-trihydroxy-2,3-dioxohexanoate + H+ + NADPH  (cytosol)
   Genes: GQU_RS0222365 or GQU_RS0222365
   MetaNetX MNXR5409

33. 2,3 dioxo-L-gulonate reductase (DOGULNR), EC 1.1.1.-
   (4R,5S)-4,5,6-trihydroxy-2,3-dioxohexanoate + H+ + NADH -> 3-dehydro-L-gulonate + NAD+  (cytosol)
   Genes: GQU_RS0222365 or GQU_RS0222365
   MetaNetX MNXR1722